fatty acid synthesis in an organism or community that the file does not name
Subsystem of Model Exported from COBRA Toolbox (emilpaulitz/PCM), a genome-scale metabolic model of an organism or community that the file does not name. It holds 42 reactions and 24 genes.

reaction | equation | compartment | EC | gene rule | PMID
ACoAC_h: A-CoA carboxylase | Adenosine 5-triphosphate + [FA0705] CoA 2:0 [Acetyl coenzyme A] + Bicarbonate → Adenosine 5-diphosphate + Orthophosphate + H+, proton + [FA0705] CoA 3:1;O2 [Malonyl-Coenzyme A] | chloroplast | 6.4.1.2 | (AtCg00500 and ATBay_0_2G37280 and ATBay_0_5G23240 and ATBay_0_5G35670) or (AtCg00500 and ATBay_0_2G37280 and ATBay_0_5G24060 and ATBay_0_5G35670) | -
ENR_NADH_h1: enoyl-(acyl carrier protein) reductase | NADH + H+, proton + [FA0706] 4:1(2E)-acp [But-2-enoyl-(acyl-carrier-protein)] → NAD+ + [FA0706] 4:0-acp [Butyryl-(acyl-carrier-protein)] | chloroplast | 1.3.1.9 | ATBay_0_2G13730 | -
KASI_h1: ketoacyl-(ACP) synthase I | H+, proton + Malonyl-acyl-carrier-protein + [FA0706] 4:0-acp [Butyryl-(acyl-carrier-protein)] → CO2, carbon dioxide + holo-[acyl-carrier-protein] + [FA0706] 6:1;O-acp [3-Oxohexanoyl-(acyl-carrier-protein)] | chloroplast | 2.3.1.41 | ATBay_0_5G45310 | 21081696
R01626: malonyl-CoA:[acyl-carrier-protein] S-malonyltransferase | [FA0705] CoA 3:1;O2 [Malonyl-Coenzyme A] + holo-[acyl-carrier-protein] ⇌ CoA + Malonyl-acyl-carrier-protein | chloroplast | 2.3.1.39, 2.3.1.85, 2.3.1.86, 2.3.1.- | ATBay_0_2G29540 | -
KASI_h2: ketoacyl-(ACP) synthase I | H+, proton + Malonyl-acyl-carrier-protein + [FA0706] 6:0-acp [Hexanoyl-(acyl-carrier-protein)] → CO2, carbon dioxide + holo-[acyl-carrier-protein] + [FA0706] 8:1;O-acp [3-Oxooctanoyl-(acyl-carrier-protein)] | chloroplast | 2.3.1.41 | ATBay_0_5G45310 | 21081696
R08158: decanoyl-[acyl-carrier protein] hydrolase | H2O, water + [FA0706] 10:0-acp [Decanoyl-(acyl-carrier-protein)] ⇌ H+, proton + holo-[acyl-carrier-protein] + Decanoic acid | chloroplast | 3.1.2.21 | Q39473 | -
ENR_NADH_h2: enoyl-(acyl carrier protein) reductase | NADH + H+, proton + [FA0706] 6:1(2E)-acp [trans-Hex-2-enoyl-(acyl-carrier-protein)] → NAD+ + [FA0706] 6:0-acp [Hexanoyl-(acyl-carrier-protein)] | chloroplast | 1.3.1.9 | ATBay_0_2G13730 | -
ENR_NADH_h3: enoyl-(acyl carrier protein) reductase | NADH + H+, proton + [FA0706] 8:1(2E)-acp [trans-Oct-2-enoyl-(acyl-carrier-protein)] → NAD+ + [FA0706] 8:0-acp [Octanoyl-(acyl-carrier-protein)] | chloroplast | 1.3.1.9 | ATBay_0_2G13730 | -
KASI_h3: ketoacyl-(ACP) synthase I | H+, proton + Malonyl-acyl-carrier-protein + [FA0706] 8:0-acp [Octanoyl-(acyl-carrier-protein)] → CO2, carbon dioxide + holo-[acyl-carrier-protein] + [FA0706] 10:1;O-acp [3-Oxodecanoyl-(acyl-carrier-protein)] | chloroplast | 2.3.1.41 | ATBay_0_5G45310 | 21081696
R04014: dodecanoyl-[acyl-carrier-protein] hydrolase | H2O, water + [FA0706] 12:0-acp [Lauroyl-(acyl-carrier-protein)] ⇌ H+, proton + holo-[acyl-carrier-protein] + Dodecanoic acid | chloroplast | 3.1.2.21 | At3g25110 or At4g13050 | -
ENR_NADH_h4: enoyl-(acyl carrier protein) reductase | NADH + H+, proton + [FA0706] 10:1(2E)-acp [10:1(2E)-acp [trans-Dec-2-enoyl-(acyl-carrier-protein)]] → NAD+ + [FA0706] 10:0-acp [Decanoyl-(acyl-carrier-protein)] | chloroplast | 1.3.1.9 | ATBay_0_2G13730 | -
KASI_h4: ketoacyl-(ACP) synthase I | H+, proton + Malonyl-acyl-carrier-protein + [FA0706] 10:0-acp [Decanoyl-(acyl-carrier-protein)] → CO2, carbon dioxide + holo-[acyl-carrier-protein] + [FA0706] 12:1;O-acp [3-Oxododecanoyl-(acyl-carrier-protein)] | chloroplast | 2.3.1.41 | ATBay_0_5G45310 | 21081696
R08157: octanoyl-[acyl-carrier protein] hydrolase | H2O, water + [FA0706] 8:0-acp [Octanoyl-(acyl-carrier-protein)] ⇌ holo-[acyl-carrier-protein] + Octanoic acid | chloroplast | 3.1.2.21 | Q39473 | -
KAR_h5: 3-oxoacyl-(acyl-carrier-protein) reductase | NADPH + H+, proton + [FA0706] 12:1;O-acp [3-Oxododecanoyl-(acyl-carrier-protein)] → NADP+ + [FA0706] 12:0;O-acp [(R)-3-Hydroxydodecanoyl-(acyl-carrier-protein)] | chloroplast | 1.1.1.100 | ATBay_0_1G32810 | -
HAD_h5: 3-hydroxyacyl-(acyl-carrier-protein) dehydratase | [FA0706] 12:0;O-acp [(R)-3-Hydroxydodecanoyl-(acyl-carrier-protein)] → H2O, water + [FA0706] 12:1(2E)-acp [trans-Dodec-2-enoyl-(acyl-carrier-protein)] | chloroplast | 4.2.1.59 | ATBay_0_2G22100 or ATBay_0_5G18430 | 19101548
FAT_h1: acyl-ACP Thioesterase | H2O, water + [FA0706] 16:0-acp [Hexadecanoyl-[acyl-carrier-protein]] → H+, proton + holo-[acyl-carrier-protein] + [FA0101] FA 16:0 | chloroplast | 3.1.2.14 | ATBay_0_1G17420 or ATBay_0_3G34300 | 12061798
ENR_NADH_h5: enoyl-(acyl carrier protein) reductase | NADH + H+, proton + [FA0706] 12:1(2E)-acp [trans-Dodec-2-enoyl-(acyl-carrier-protein)] → NAD+ + [FA0706] 12:0-acp [Lauroyl-(acyl-carrier-protein)] | chloroplast | 1.3.1.9 | ATBay_0_2G13730 | -
KASI_h5: ketoacyl-(ACP) synthase I | H+, proton + Malonyl-acyl-carrier-protein + [FA0706] 12:0-acp [Lauroyl-(acyl-carrier-protein)] → CO2, carbon dioxide + holo-[acyl-carrier-protein] + [FA0706] 14:1;O-acp [3-Oxotetradecanoyl-(acyl-carrier-protein)] | chloroplast | 2.3.1.41 | ATBay_0_5G45310 | 21081696
KAR_h6: 3-oxoacyl-(acyl-carrier-protein) reductase | NADPH + H+, proton + [FA0706] 14:1;O-acp [3-Oxotetradecanoyl-(acyl-carrier-protein)] → NADP+ + [FA0706] 14:0;O-acp [(3R)-3-Hydroxytetradecanoyl-(acyl-carrier-protein)] | chloroplast | 1.1.1.100 | ATBay_0_1G32810 | -
HAD_h6: 3-hydroxyacyl-(acyl-carrier-protein) dehydratase | [FA0706] 14:0;O-acp [(3R)-3-Hydroxytetradecanoyl-(acyl-carrier-protein)] → H2O, water + [FA0706] 14:1(2E)-acp [trans-Tetradec-2-enoyl-(acyl-carrier-protein)] | chloroplast | 4.2.1.59 | ATBay_0_2G22100 or ATBay_0_5G18430 | 19101548
FAT_h2: acyl-ACP Thioesterase | H2O, water + [FA0706] 18:0-acp [Stearoyl-(acyl-carrier-protein)] → H+, proton + holo-[acyl-carrier-protein] + [FA0101] FA 18:0 | chloroplast | 3.1.2.14 | ATBay_0_1G17420 or ATBay_0_3G34300 | 12061798
ENR_NADH_h6: enoyl-(acyl carrier protein) reductase | NADH + H+, proton + [FA0706] 14:1(2E)-acp [trans-Tetradec-2-enoyl-(acyl-carrier-protein)] → NAD+ + [FA0706] 14:0-acp [Tetradecanoyl-(acyl-carrier-protein)] | chloroplast | 1.3.1.9 | ATBay_0_2G13730 | -
KASI_h6: ketoacyl-(ACP) synthase I | H+, proton + Malonyl-acyl-carrier-protein + [FA0706] 14:0-acp [Tetradecanoyl-(acyl-carrier-protein)] → CO2, carbon dioxide + holo-[acyl-carrier-protein] + [FA0706] 16:1;O-acp [3-Oxohexadecanoyl-(acyl-carrier-protein)] | chloroplast | 2.3.1.41 | ATBay_0_5G45310 | 21081696
KAR_h7: 3-oxoacyl-(acyl-carrier-protein) reductase | NADPH + H+, proton + [FA0706] 16:1;O-acp [3-Oxohexadecanoyl-(acyl-carrier-protein)] → NADP+ + [FA0706] 16:0;O-acp [(3R)-3-Hydroxypalmitoyl-(acyl-carrier-protein)] | chloroplast | 1.1.1.100 | ATBay_0_1G32810 | -
HAD_h7: 3-hydroxyacyl-(acyl-carrier-protein) dehydratase | [FA0706] 16:0;O-acp [(3R)-3-Hydroxypalmitoyl-(acyl-carrier-protein)] → H2O, water + [FA0706] 16:1(2E)-acp [trans-Hexadec-2-enoyl-(acyl-carrier-protein)] | chloroplast | 4.2.1.59 | ATBay_0_2G22100 or ATBay_0_5G18430 | 19101548
FAT_h3: acyl-ACP Thioesterase | H2O, water + [FA0706] 18:1(9Z)-acp [Oleoyl-(acyl-carrier-protein)] → H+, proton + holo-[acyl-carrier-protein] + [FA0101] FA 18:1(9Z) | chloroplast | 3.1.2.14 | ATBay_0_1G17420 or ATBay_0_3G34300 | 12061798
ENR_NADH_h7: enoyl-(acyl carrier protein) reductase | NADH + H+, proton + [FA0706] 16:1(2E)-acp [trans-Hexadec-2-enoyl-(acyl-carrier-protein)] → NAD+ + [FA0706] 16:0-acp [Hexadecanoyl-[acyl-carrier-protein]] | chloroplast | 1.3.1.9 | ATBay_0_2G13730 | -
KASII_h: ketoacyl-(ACP) synthase II | H+, proton + Malonyl-acyl-carrier-protein + [FA0706] 16:0-acp [Hexadecanoyl-[acyl-carrier-protein]] → CO2, carbon dioxide + holo-[acyl-carrier-protein] + [FA0706] 18:1;O-acp [3-Oxostearoyl-(acyl-carrier-protein)] | chloroplast | 2.3.1.179 | - | -
KAR_h8: 3-oxoacyl-(acyl-carrier-protein) reductase | NADPH + H+, proton + [FA0706] 18:1;O-acp [3-Oxostearoyl-(acyl-carrier-protein)] → NADP+ + [FA0706] 18:0;O-acp [(R)-3-Hydroxyoctadecanoyl-(acyl-carrier-protein)] | chloroplast | 1.1.1.100 | ATBay_0_1G32810 | -
HAD_h8: 3-hydroxyacyl-(acyl-carrier-protein) dehydratase | [FA0706] 18:0;O-acp [(R)-3-Hydroxyoctadecanoyl-(acyl-carrier-protein)] → H2O, water + [FA0706] 18:1(2E)-acp [trans-Octadec-2-enoyl-(acyl-carrier-protein)] | chloroplast | 4.2.1.59 | ATBay_0_2G22100 or ATBay_0_5G18430 | 19101548
R08159: tetradecanoyl-[acyl-carrier protein] hydrolase | H2O, water + [FA0706] 14:0-acp [Tetradecanoyl-(acyl-carrier-protein)] → holo-[acyl-carrier-protein] + Tetradecanoic acid | chloroplast | 3.1.2.14 | At3g25110 or At4g13050 | -
ENR_NADH_h8: enoyl-(acyl carrier protein) reductase | NADH + H+, proton + [FA0706] 18:1(2E)-acp [trans-Octadec-2-enoyl-(acyl-carrier-protein)] → NAD+ + [FA0706] 18:0-acp [Stearoyl-(acyl-carrier-protein)] | chloroplast | 1.3.1.9 | ATBay_0_2G13730 | -
SAD_h: stearoyl-(acyl-carrier-protein) 9-desaturase | O2, oxygen + 2 H+, proton + 2 Reduced ferredoxin + [FA0706] 18:0-acp [Stearoyl-(acyl-carrier-protein)] → 2 H2O, water + 2 Oxidized ferredoxin + [FA0706] 18:1(9Z)-acp [Oleoyl-(acyl-carrier-protein)] | chloroplast | 1.14.19.2 | ATBay_0_1G42540 or ATBay_0_2G43020 or ATBay_0_3G11690 or ATBay_0_3G11700 or ATBay_0_3G11710 or ATBay_0_5G23920 or ATBay_0_5G23930 | 17072561
KAR_h1: 3-oxoacyl-(acyl-carrier-protein) reductase | NADPH + H+, proton + [FA0706] 4:0-acp [Acetoacetyl-(acyl-carrier-protein)] → NADP+ + [FA0706] 4:0;3OH-acp [(3R)-3-Hydroxybutanoyl-(acyl-carrier-protein)] | chloroplast | 1.1.1.100 | ATBay_0_1G32810 | -
HAD_h1: 3-hydroxyacyl-(acyl-carrier-protein) dehydratase | [FA0706] 4:0;3OH-acp [(3R)-3-Hydroxybutanoyl-(acyl-carrier-protein)] → H2O, water + [FA0706] 4:1(2E)-acp [But-2-enoyl-(acyl-carrier-protein)] | chloroplast | 4.2.1.59 | ATBay_0_2G22100 or ATBay_0_5G18430 | 19101548
KAR_h2: 3-oxoacyl-(acyl-carrier-protein) reductase | NADPH + H+, proton + [FA0706] 6:1;O-acp [3-Oxohexanoyl-(acyl-carrier-protein)] → NADP+ + [FA0706] 6:0;O-acp [(R)-3-Hydroxyhexanoyl-(acyl-carrier-protein)] | chloroplast | 1.1.1.100 | ATBay_0_1G32810 | -
HAD_h2: 3-hydroxyacyl-(acyl-carrier-protein) dehydratase | [FA0706] 6:0;O-acp [(R)-3-Hydroxyhexanoyl-(acyl-carrier-protein)] → H2O, water + [FA0706] 6:1(2E)-acp [trans-Hex-2-enoyl-(acyl-carrier-protein)] | chloroplast | 4.2.1.59 | ATBay_0_2G22100 or ATBay_0_5G18430 | 19101548
KAR_h3: 3-oxoacyl-(acyl-carrier-protein) reductase | NADPH + H+, proton + [FA0706] 8:1;O-acp [3-Oxooctanoyl-(acyl-carrier-protein)] → NADP+ + [FA0706] 8:1;O-acp [(3R)-3-Hydroxyoctanoyl-(acyl-carrier-protein)] | chloroplast | 1.1.1.100 | ATBay_0_1G32810 | -
HAD_h3: 3-hydroxyacyl-(acyl-carrier-protein) dehydratase | [FA0706] 8:1;O-acp [(3R)-3-Hydroxyoctanoyl-(acyl-carrier-protein)] → H2O, water + [FA0706] 8:1(2E)-acp [trans-Oct-2-enoyl-(acyl-carrier-protein)] | chloroplast | 4.2.1.59 | ATBay_0_2G22100 or ATBay_0_5G18430 | 19101548
KAR_h4: 3-oxoacyl-(acyl-carrier-protein) reductase | NADPH + H+, proton + [FA0706] 10:1;O-acp [3-Oxodecanoyl-(acyl-carrier-protein)] → NADP+ + [FA0706] 10:0;O-acp [(R)-3-Hydroxydecanoyl-(acyl-carrier-protein)] | chloroplast | 1.1.1.100 | ATBay_0_1G32810 | -
HAD_h4: 3-hydroxyacyl-(acyl-carrier-protein) dehydratase | [FA0706] 10:0;O-acp [(R)-3-Hydroxydecanoyl-(acyl-carrier-protein)] → H2O, water + [FA0706] 10:1(2E)-acp [10:1(2E)-acp [trans-Dec-2-enoyl-(acyl-carrier-protein)]] | chloroplast | 4.2.1.59 | ATBay_0_2G22100 or ATBay_0_5G18430 | 19101548
KASIII_h: ketoacyl-(ACP) synthase III | [FA0705] CoA 2:0 [Acetyl coenzyme A] + H+, proton + Malonyl-acyl-carrier-protein → CoA + CO2, carbon dioxide + [FA0706] 4:0-acp [Acetoacetyl-(acyl-carrier-protein)] | chloroplast | 2.3.1.180 | ATBay_0_1G55740 | 20547590